One subsystem of AGORA2 Escherichia coli KTE232, a genome-scale metabolic model of Escherichia coli KTE232, version 2.01: 133 reactions and 13 genes.

reaction | equation | compartment | EC | gene rule | PMID
10-methyl-trans-undec-2-enoyl-ACPNAD+ oxidoreductase (A-specific) | 10-methyl-trans-undec-2-enoyl-ACP + H+ + NADH => 10-methyl-undecanoyl-ACP + NAD+ | cytosol | 1.3.1.9 | WGQ_RS15325 | -
10-methyl-undecanoyl-ACPmalonyl-[acyl-carrier-protein] C-acyltransferase (decarboxylating) | 10-methyl-undecanoyl-ACP + H+ + Malonyl-[acyl-carrier protein] => 12-methyl-3-oxo-tridecanoyl-ACP + acyl carrier protein + CO2 | cytosol | 2.3.1.41 | WGQ_RS16240 and WGQ_RS16260 | -
12-methyl-3-oxo-tridecanoyl-ACPNADP+ oxidoreductase | 12-methyl-3-oxo-tridecanoyl-ACP + H+ + NADPH <=> 12-methyl-3-hydroxy-tridecanoyl-ACP + NADP+ | cytosol | 1.1.1.100 | WGQ_RS00730 or WGQ_RS16250 | -
Fatty-acyl-ACP synthase (n-C14:0ACP), reversed | acyl carrier protein + CO2 + H2O + Myristoyl-ACP (n-C14:0ACP) + 2 NADP+ => Dodecanoyl-ACP (n-C12:0ACP) + 3 H+ + Malonyl-[acyl-carrier protein] + 2 NADPH | cytosol | - | - | -
3-oxoacyl-[acyl-carrier-protein] synthase (n-C14:0) | Dodecanoyl-ACP (n-C12:0ACP) + H+ + Malonyl-[acyl-carrier protein] => 3-Oxotetradecanoyl-[acyl-carrier protein] + acyl carrier protein + CO2 | cytosol | 2.3.1.41 | (WGQ_RS16260 and WGQ_RS16240) or WGQ_RS10005 | -
3-oxoacyl-[acyl-carrier-protein] reductase (n-C14:0) | 3-Oxotetradecanoyl-[acyl-carrier protein] + H+ + NADPH <=> (R)-3-Hydroxytetradecanoyl-[acyl-carrier protein] + NADP+ | cytosol | 1.1.1.100 | WGQ_RS00730 or WGQ_RS16250 | -
3-hydroxyacyl-[acyl-carrier-protein] dehydratase (n-C14:0) | (R)-3-Hydroxytetradecanoyl-[acyl-carrier protein] => H2O + trans-Tetradec-2-enoyl-[acyl-carrier protein] | cytosol | 4.2.1.59 | - | -
enoyl-[acyl-carrier-protein] reductase (NADH) (n-C14:0) | H+ + NADH + trans-Tetradec-2-enoyl-[acyl-carrier protein] => Myristoyl-ACP (n-C14:0ACP) + NAD+ | cytosol | 1.3.1.9 | WGQ_RS15325 | -
3-oxoacyl-[acyl-carrier-protein] synthase (n-C16:0) | H+ + Malonyl-[acyl-carrier protein] + Myristoyl-ACP (n-C14:0ACP) => 3-Oxohexadecanoyl-[acyl-carrier protein] + acyl carrier protein + CO2 | cytosol | 2.3.1.41 | (WGQ_RS16240 and WGQ_RS16260) or WGQ_RS10005 | -
3-oxoacyl-[acyl-carrier-protein] reductase (n-C16:0) | 3-Oxohexadecanoyl-[acyl-carrier protein] + H+ + NADPH <=> R-3-hydroxypalmitoyl-[acyl-carrier protein] + NADP+ | cytosol | 1.1.1.100 | WGQ_RS16250 or WGQ_RS00730 | -
3-hydroxyacyl-[acyl-carrier-protein] dehydratase (n-C16:0) | R-3-hydroxypalmitoyl-[acyl-carrier protein] => H2O + trans-Hexadec-2-enoyl-[acyl-carrier protein] | cytosol | 4.2.1.59 | - | -
enoyl-[acyl-carrier-protein] reductase (NADH) (n-C16:0) | H+ + NADH + trans-Hexadec-2-enoyl-[acyl-carrier protein] => NAD+ + Palmitoyl-ACP (n-C16:0ACP) | cytosol | 1.3.1.9 | WGQ_RS15325 | -
3-oxoacyl-[acyl-carrier-protein] synthase (n-C18:0) | H+ + Malonyl-[acyl-carrier protein] + Palmitoyl-ACP (n-C16:0ACP) => 3-Oxooctadecanoyl-[acyl-carrier protein] + acyl carrier protein + CO2 | cytosol | 2.3.1.41 | WGQ_RS16240 and WGQ_RS16260 | -
3-oxoacyl-[acyl-carrier-protein] reductase (n-C18:0) | 3-Oxooctadecanoyl-[acyl-carrier protein] + H+ + NADPH <=> (R)-3-Hydroxyoctadecanoyl-[acyl-carrier protein] + NADP+ | cytosol | 1.1.1.100 | WGQ_RS16250 or WGQ_RS00730 | -
3-hydroxyacyl-[acyl-carrier-protein] dehydratase (n-C18:0) | (R)-3-Hydroxyoctadecanoyl-[acyl-carrier protein] => H2O + trans-octadec-2-enoyl-[acyl-carrier protein] | cytosol | 4.2.1.59 | - | -
enoyl-[acyl-carrier-protein] reductase (NADH) (n-C18:0) | H+ + NADH + trans-octadec-2-enoyl-[acyl-carrier protein] => NAD+ + Octadecanoyl-ACP (n-C18:0ACP) | cytosol | 1.3.1.9 | WGQ_RS15325 | -
3-oxoacyl-[acyl-carrier-protein] synthase (n-C10:0) | H+ + Malonyl-[acyl-carrier protein] + Octanoyl-ACP (n-C8:0ACP) => 3-Oxodecanoyl-[acyl-carrier protein] + acyl carrier protein + CO2 | cytosol | 2.3.1.41 | (WGQ_RS16240 and WGQ_RS16260) or WGQ_RS10005 | -
3-oxoacyl-[acyl-carrier-protein] reductase (n-C10:0) | 3-Oxodecanoyl-[acyl-carrier protein] + H+ + NADPH <=> (R)-3-Hydroxydecanoyl-[acyl-carrier protein] + NADP+ | cytosol | 1.1.1.100 | WGQ_RS00730 or WGQ_RS16250 | -
3-hydroxyacyl-[acyl-carrier-protein] dehydratase (n-C10:0) | (R)-3-Hydroxydecanoyl-[acyl-carrier protein] => H2O + trans-Dec-2-enoyl-[acyl-carrier protein] | cytosol | 4.2.1.59 | - | -
enoyl-[acyl-carrier-protein] reductase (NADH) (n-C10:0) | H+ + NADH + trans-Dec-2-enoyl-[acyl-carrier protein] => Decanoyl-ACP (n-C10:0ACP) + NAD+ | cytosol | 1.3.1.9 | WGQ_RS15325 | -
3-oxoacyl-[acyl-carrier-protein] synthase (n-C12:0) | Decanoyl-ACP (n-C10:0ACP) + H+ + Malonyl-[acyl-carrier protein] => 3-Oxododecanoyl-[acyl-carrier protein] + acyl carrier protein + CO2 | cytosol | 2.3.1.41 | (WGQ_RS16240 and WGQ_RS16260) or WGQ_RS10005 | -
3-oxoacyl-[acyl-carrier-protein] reductase (n-C12:0) | 3-Oxododecanoyl-[acyl-carrier protein] + H+ + NADPH <=> (R)-3-Hydroxydodecanoyl-[acyl-carrier protein] + NADP+ | cytosol | 1.1.1.100 | WGQ_RS00730 or WGQ_RS16250 | -
3-hydroxyacyl-[acyl-carrier-protein] dehydratase (n-C12:0) | (R)-3-Hydroxydodecanoyl-[acyl-carrier protein] => H2O + trans-Dodec-2-enoyl-[acyl-carrier protein] | cytosol | 4.2.1.59 | - | -
enoyl-[acyl-carrier-protein] reductase (NADH) (n-C12:0) | H+ + NADH + trans-Dodec-2-enoyl-[acyl-carrier protein] => Dodecanoyl-ACP (n-C12:0ACP) + NAD+ | cytosol | 1.3.1.9 | WGQ_RS15325 | -
10-methyl-dodecanoyl-ACPmalonyl-[acyl-carrier-protein] C-acyltransferase (decarboxylating) | 10-methyl-dodecanoyl-ACP + H+ + Malonyl-[acyl-carrier protein] => 12-methyl-3-oxo-tetra-decanoyl-ACP + acyl carrier protein + CO2 | cytosol | 2.3.1.41 | WGQ_RS16240 and WGQ_RS16260 | -
12-methyl-3-oxo-tetra-decanoyl-ACPNADP+ oxidoreductase | 12-methyl-3-oxo-tetra-decanoyl-ACP + H+ + NADPH <=> 12-methyl-3-hydroxy-tetra-decanoyl-ACP + NADP+ | cytosol | 1.1.1.100 | WGQ_RS16250 or WGQ_RS00730 | -
12-methyl-3-hydroxy-tetra-decanoyl-ACP hydro-lyase | 12-methyl-3-hydroxy-tetra-decanoyl-ACP => 12-methyl-trans-tetra-dec-2-enoyl-ACP + H2O | cytosol | 4.2.1.59 | - | -
12-methyl-trans-tetra-dec-2-enoyl-ACPNAD+ oxidoreductase (A-specific) | 12-methyl-trans-tetra-dec-2-enoyl-ACP + H+ + NADH => 12-methyl-tetra-decanoyl-ACP + NAD+ | cytosol | 1.3.1.9 | WGQ_RS15325 | -
12-methyl-tetra-decanoyl-ACPmalonyl-[acyl-carrier-protein] C-acyltransferase (decarboxylating) | 12-methyl-tetra-decanoyl-ACP + H+ + Malonyl-[acyl-carrier protein] => 14-methyl-3-oxo-hexa-decanoyl-ACP + acyl carrier protein + CO2 | cytosol | 2.3.1.41 | WGQ_RS16240 and WGQ_RS16260 | -
14-methyl-3-oxo-hexa-decanoyl-ACPNADP+ oxidoreductase | 14-methyl-3-oxo-hexa-decanoyl-ACP + H+ + NADPH <=> 14-methyl-3-hydroxy-hexa-decanoyl-ACP + NADP+ | cytosol | 1.1.1.100 | WGQ_RS00730 or WGQ_RS16250 | -
14-methyl-3-hydroxy-hexa-decanoyl-ACP hydro-lyase | 14-methyl-3-hydroxy-hexa-decanoyl-ACP => 14-methyl-trans-hexa-dec-2-enoyl-ACP + H2O | cytosol | 4.2.1.59 | - | -
14-methyl-trans-hexa-dec-2-enoyl-ACPNAD+ oxidoreductase (A-specific) | 14-methyl-trans-hexa-dec-2-enoyl-ACP + H+ + NADH => 14-methyl-hexa-decanoyl-ACP + NAD+ | cytosol | 1.3.1.9 | WGQ_RS15325 | -
11-methyl-dodecanoyl-ACPmalonyl-[acyl-carrier-protein] C-acyltransferase (decarboxylating) | 11-methyl-dodecanoyl-ACP + H+ + Malonyl-[acyl-carrier protein] => 13-methyl-3-oxo-tetra-decanoyl-ACP + acyl carrier protein + CO2 | cytosol | 2.3.1.41 | WGQ_RS16240 and WGQ_RS16260 | -
13-methyl-3-oxo-tetra-decanoyl-ACPNADP+ oxidoreductase | 13-methyl-3-oxo-tetra-decanoyl-ACP + H+ + NADPH <=> 13-methyl-3-hydroxy-tetra-decanoyl-ACP + NADP+ | cytosol | 1.1.1.100 | WGQ_RS16250 or WGQ_RS00730 | -
13-methyl-3-hydroxy-tetra-decanoyl-ACP hydro-lyase | 13-methyl-3-hydroxy-tetra-decanoyl-ACP => 13-methyl-trans-tetra-dec-2-enoyl-ACP + H2O | cytosol | 4.2.1.59 | - | -
13-methyl-trans-tetra-dec-2-enoyl-ACPNAD+ oxidoreductase (A-specific) | 13-methyl-trans-tetra-dec-2-enoyl-ACP + H+ + NADH => 13-methyl-tetra-decanoyl-ACP + NAD+ | cytosol | 1.3.1.9 | WGQ_RS15325 | -
13-methyl-tetra-decanoyl-ACPmalonyl-[acyl-carrier-protein] C-acyltransferase (decarboxylating) | 13-methyl-tetra-decanoyl-ACP + H+ + Malonyl-[acyl-carrier protein] => 15-methyl-3-oxo-hexa-decanoyl-ACP + acyl carrier protein + CO2 | cytosol | 2.3.1.41 | WGQ_RS16240 and WGQ_RS16260 | -
15-methyl-3-oxo-hexa-decanoyl-ACPNADP+ oxidoreductase | 15-methyl-3-oxo-hexa-decanoyl-ACP + H+ + NADPH <=> 15-methyl-3-hydroxy-hexa-decanoyl-ACP + NADP+ | cytosol | 1.1.1.100 | WGQ_RS16250 or WGQ_RS00730 | -
15-methyl-3-hydroxy-hexa-decanoyl-ACP hydro-lyase | 15-methyl-3-hydroxy-hexa-decanoyl-ACP => 15-methyl-trans-hexa-dec-2-enoyl-ACP + H2O | cytosol | 4.2.1.59 | - | -
15-methyl-trans-hexa-dec-2-enoyl-ACPNAD+ oxidoreductase (A-specific) | 15-methyl-trans-hexa-dec-2-enoyl-ACP + H+ + NADH => 15-methyl-hexa-decanoyl-ACP + NAD+ | cytosol | 1.3.1.9 | WGQ_RS15325 | -
12-methyl-tridecanoyl-ACPmalonyl-[acyl-carrier-protein] C-acyltransferase (decarboxylating) | 12-methyl-tridecanoyl-ACP + H+ + Malonyl-[acyl-carrier protein] => 14-methyl-3-oxo-pentadecanoyl-ACP + acyl carrier protein + CO2 | cytosol | 2.3.1.41 | WGQ_RS16240 and WGQ_RS16260 | -
14-methyl-3-oxo-pentadecanoyl-ACPNADP+ oxidoreductase | 14-methyl-3-oxo-pentadecanoyl-ACP + H+ + NADPH <=> 14-methyl-3-hydroxy-pentadecanoyl-ACP + NADP+ | cytosol | 1.1.1.100 | WGQ_RS00730 or WGQ_RS16250 | -
2-methylpropionyl-ACPmalonyl-[acyl-carrier-protein] C-acyltransferase (decarboxylating) | 2-methylpropionyl-ACP,isobutyryl-ACP + H+ + Malonyl-[acyl-carrier protein] => 4-methyl-3-oxo-pentanoyl-ACP + acyl carrier protein + CO2 | cytosol | 2.3.1.41 | WGQ_RS16260 and WGQ_RS16240 | -
4-methyl-3-oxo-pentanoyl-ACPNADP+ oxidoreductase | 4-methyl-3-oxo-pentanoyl-ACP + H+ + NADPH <=> 4-methyl-3-hydroxy-pentanoyl-ACP + NADP+ | cytosol | 1.1.1.100 | WGQ_RS00730 or WGQ_RS16250 | -
3-methylbutanoyl-ACPmalonyl-[acyl-carrier-protein] C-acyltransferase (decarboxylating) | 3-methylbutanoyl-ACP,isovaleryl-ACP + H+ + Malonyl-[acyl-carrier protein] => 5-methyl-3-oxo-hexanoyl-ACP + acyl carrier protein + CO2 | cytosol | 2.3.1.41 | WGQ_RS16260 and WGQ_RS16240 | -
5-methyl-3-oxo-hexanoyl-ACPNADP+ oxidoreductase | 5-methyl-3-oxo-hexanoyl-ACP + H+ + NADPH <=> 5-methyl-3-hydroxy-hexanoyl-ACP + NADP+ | cytosol | 1.1.1.100 | WGQ_RS00730 or WGQ_RS16250 | -
5-methyl-3-hydroxy-hexanoyl-ACP hydro-lyase | 5-methyl-3-hydroxy-hexanoyl-ACP => 5-methyl-trans-hex-2-enoyl-ACP + H2O | cytosol | 4.2.1.59 | - | -
5-methyl-trans-hex-2-enoyl-ACPNAD+ oxidoreductase (A-specific) | 5-methyl-trans-hex-2-enoyl-ACP + H+ + NADH => 5-methyl-hexanoyl-ACP + NAD+ | cytosol | 1.3.1.9 | WGQ_RS15325 | -
5-methyl-hexanoyl-ACPmalonyl-[acyl-carrier-protein] C-acyltransferase (decarboxylating) | 5-methyl-hexanoyl-ACP + H+ + Malonyl-[acyl-carrier protein] => 7-methyl-3-oxo-octanoyl-ACP + acyl carrier protein + CO2 | cytosol | 2.3.1.41 | WGQ_RS16260 and WGQ_RS16240 | -
7-methyl-3-oxo-octanoyl-ACPNADP+ oxidoreductase | 7-methyl-3-oxo-octanoyl-ACP + H+ + NADPH <=> 7-methyl-3-hydroxy-octanoyl-ACP + NADP+ | cytosol | 1.1.1.100 | WGQ_RS00730 or WGQ_RS16250 | -
7-methyl-3-hydroxy-octanoyl-ACP hydro-lyase | 7-methyl-3-hydroxy-octanoyl-ACP => 7-methyl-trans-oct-2-enoyl-ACP + H2O | cytosol | 4.2.1.59 | - | -
7-methyl-trans-oct-2-enoyl-ACPNAD+ oxidoreductase (A-specific) | 7-methyl-trans-oct-2-enoyl-ACP + H+ + NADH => 7-methyl-octanoyl-ACP + NAD+ | cytosol | 1.3.1.9 | WGQ_RS15325 | -
7-methyl-octanoyl-ACPmalonyl-[acyl-carrier-protein] C-acyltransferase (decarboxylating) | 7-methyl-octanoyl-ACP + H+ + Malonyl-[acyl-carrier protein] => 9-methyl-3-oxo-decanoyl-ACP + acyl carrier protein + CO2 | cytosol | 2.3.1.41 | WGQ_RS16260 and WGQ_RS16240 | -
9-methyl-3-oxo-decanoyl-ACPNADP+ oxidoreductase | 9-methyl-3-oxo-decanoyl-ACP + H+ + NADPH <=> 9-methyl-3-hydroxy-decanoyl-ACP + NADP+ | cytosol | 1.1.1.100 | WGQ_RS16250 or WGQ_RS00730 | -
9-methyl-3-hydroxy-decanoyl-ACP hydro-lyase | 9-methyl-3-hydroxy-decanoyl-ACP => 9-methyl-trans-dec-2-enoyl-ACP + H2O | cytosol | 4.2.1.59 | - | -
9-methyl-trans-dec-2-enoyl-ACPNAD+ oxidoreductase (A-specific) | 9-methyl-trans-dec-2-enoyl-ACP + H+ + NADH => 9-methyl-decanoyl-ACP + NAD+ | cytosol | 1.3.1.9 | WGQ_RS15325 | -
9-methyl-decanoyl-ACPmalonyl-[acyl-carrier-protein] C-acyltransferase (decarboxylating) | 9-methyl-decanoyl-ACP + H+ + Malonyl-[acyl-carrier protein] => 11-methyl-3-oxo-dodecanoyl-ACP + acyl carrier protein + CO2 | cytosol | 2.3.1.41 | WGQ_RS16260 and WGQ_RS16240 | -
11-methyl-3-oxo-dodecanoyl-ACPNADP+ oxidoreductase | 11-methyl-3-oxo-dodecanoyl-ACP + H+ + NADPH <=> 11-methyl-3-hydroxy-dodecanoyl-ACP + NADP+ | cytosol | 1.1.1.100 | WGQ_RS16250 or WGQ_RS00730 | -
11-methyl-3-hydroxy-dodecanoyl-ACP hydro-lyase | 11-methyl-3-hydroxy-dodecanoyl-ACP => 11-methyl-trans-dodec-2-enoyl-ACP + H2O | cytosol | 4.2.1.59 | - | -
11-methyl-trans-dodec-2-enoyl-ACPNAD+ oxidoreductase (A-specific) | 11-methyl-trans-dodec-2-enoyl-ACP + H+ + NADH => 11-methyl-dodecanoyl-ACP + NAD+ | cytosol | 1.3.1.9 | WGQ_RS15325 | -
4-methyl-3-oxo-hexanoyl-ACPmalonyl-[acyl-carrier-protein] C-acyltransferase (decarboxylating) | 2-methylbutanoyl-ACP,2-methylbutyryl-ACP + H+ + Malonyl-[acyl-carrier protein] => 4-methyl-3-oxo-hexanoyl-ACP + acyl carrier protein + CO2 | cytosol | 2.3.1.41 | WGQ_RS16240 and WGQ_RS16260 | -
4-methyl-3-oxo-hexanoyl-ACPNADP+ oxidoreductase | 4-methyl-3-oxo-hexanoyl-ACP + H+ + NADPH <=> 4-methyl-3-hydroxy-hexanoyl-ACP + NADP+ | cytosol | 1.1.1.100 | WGQ_RS00730 or WGQ_RS16250 | -
4-methyl-3-hydroxy-hexanoyl-ACP hydro-lyase | 4-methyl-3-hydroxy-hexanoyl-ACP => 4-methyl-trans-hex-2-enoyl-ACP + H2O | cytosol | 4.2.1.59 | - | -
4-methyl-trans-hex-2-enoyl-ACPNAD+ oxidoreductase (A-specific) | 4-methyl-trans-hex-2-enoyl-ACP + H+ + NADH => 4-methyl-hexanoyl-ACP + NAD+ | cytosol | 1.3.1.9 | WGQ_RS15325 | -
4-methyl-hexanoyl-ACPmalonyl-[acyl-carrier-protein] C-acyltransferase (decarboxylating) | 4-methyl-hexanoyl-ACP + H+ + Malonyl-[acyl-carrier protein] => 6-methyl-3-oxo-octanoyl-ACP + acyl carrier protein + CO2 | cytosol | 2.3.1.41 | WGQ_RS16260 and WGQ_RS16240 | -
6-methyl-3-oxo-octanoyl-ACPNADP+ oxidoreductase | 6-methyl-3-oxo-octanoyl-ACP + H+ + NADPH <=> 6-methyl-3-hydroxy-octanoyl-ACP + NADP+ | cytosol | 1.1.1.100 | WGQ_RS16250 or WGQ_RS00730 | -
6-methyl-3-hydroxy-octanoyl-ACP hydro-lyase | 6-methyl-3-hydroxy-octanoyl-ACP => 6-methyl-trans-oct-2-enoyl-ACP + H2O | cytosol | 4.2.1.59 | - | -
6-methyl-trans-oct-2-enoyl-ACPNAD+ oxidoreductase (A-specific) | 6-methyl-trans-oct-2-enoyl-ACP + H+ + NADH => 6-methyl-octanoyl-ACP + NAD+ | cytosol | 1.3.1.9 | WGQ_RS15325 | -
6-methyl-octanoyl-ACPmalonyl-[acyl-carrier-protein] C-acyltransferase (decarboxylating) | 6-methyl-octanoyl-ACP + H+ + Malonyl-[acyl-carrier protein] => 8-methyl-3-oxo-decanoyl-ACP + acyl carrier protein + CO2 | cytosol | 2.3.1.41 | WGQ_RS16260 and WGQ_RS16240 | -
8-methyl-3-oxo-decanoyl-ACPNADP+ oxidoreductase | 8-methyl-3-oxo-decanoyl-ACP + H+ + NADPH <=> 8-methyl-3-hydroxy-decanoyl-ACP + NADP+ | cytosol | 1.1.1.100 | WGQ_RS00730 or WGQ_RS16250 | -
8-methyl-3-hydroxy-decanoyl-ACP hydro-lyase | 8-methyl-3-hydroxy-decanoyl-ACP => 8-methyl-trans-dec-2-enoyl-ACP + H2O | cytosol | 4.2.1.59 | - | -
8-methyl-trans-dec-2-enoyl-ACPNAD+ oxidoreductase (A-specific) | 8-methyl-trans-dec-2-enoyl-ACP + H+ + NADH => 8-methyl-decanoyl-ACP + NAD+ | cytosol | 1.3.1.9 | WGQ_RS15325 | -
8-methyl-decanoyl-ACPmalonyl-[acyl-carrier-protein] C-acyltransferase (decarboxylating) | 8-methyl-decanoyl-ACP + H+ + Malonyl-[acyl-carrier protein] => 10-methyl-3-oxo-dodecanoyl-ACP + acyl carrier protein + CO2 | cytosol | 2.3.1.41 | WGQ_RS16240 and WGQ_RS16260 | -
10-methyl-3-oxo-dodecanoyl-ACPNADP+ oxidoreductase | 10-methyl-3-oxo-dodecanoyl-ACP + H+ + NADPH <=> 10-methyl-3-hydroxy-dodecanoyl-ACP + NADP+ | cytosol | 1.1.1.100 | WGQ_RS16250 or WGQ_RS00730 | -
10-methyl-3-hydroxy-dodecanoyl-ACP hydro-lyase | 10-methyl-3-hydroxy-dodecanoyl-ACP => 10-methyl-trans-dodec-2-enoyl-ACP + H2O | cytosol | 4.2.1.59 | - | -
10-methyl-trans-dodec-2-enoyl-ACPNAD+ oxidoreductase (A-specific) | 10-methyl-trans-dodec-2-enoyl-ACP + H+ + NADH => 10-methyl-dodecanoyl-ACP + NAD+ | cytosol | 1.3.1.9 | WGQ_RS15325 | -
4-methyl-pentanoyl-ACPmalonyl-[acyl-carrier-protein] C-acyltransferase (decarboxylating) | 4-methyl-pentanoyl-ACP + H+ + Malonyl-[acyl-carrier protein] => 6-methyl-3-oxo-heptanoyl-ACP + acyl carrier protein + CO2 | cytosol | 2.3.1.41 | WGQ_RS16260 and WGQ_RS16240 | -
6-methyl-3-oxo-heptanoyl-ACPNADP+ oxidoreductase | 6-methyl-3-oxo-heptanoyl-ACP + H+ + NADPH <=> 6-methyl-3-hydroxy-heptanoyl-ACP + NADP+ | cytosol | 1.1.1.100 | WGQ_RS16250 or WGQ_RS00730 | -
3-oxoacyl-[acyl-carrier-protein] synthase (n-C6:0) | Butyryl-ACP (n-C4:0ACP) + H+ + Malonyl-[acyl-carrier protein] => 3-Oxohexanoyl-[acyl-carrier protein] + acyl carrier protein + CO2 | cytosol | 2.3.1.41 | (WGQ_RS16240 and WGQ_RS16260) or WGQ_RS10005 | -
3-oxoacyl-[acyl-carrier-protein] reductase (n-C6:0) | 3-Oxohexanoyl-[acyl-carrier protein] + H+ + NADPH <=> (R)-3-Hydroxyhexanoyl-[acyl-carrier protein] + NADP+ | cytosol | 1.1.1.100 | WGQ_RS00730 or WGQ_RS16250 | -
3-hydroxyacyl-[acyl-carrier-protein] dehydratase (n-C6:0) | (R)-3-Hydroxyhexanoyl-[acyl-carrier protein] => H2O + trans-Hex-2-enoyl-[acyl-carrier protein] | cytosol | 4.2.1.59 | - | -
enoyl-[acyl-carrier-protein] reductase (NADH) (n-C6:0) | H+ + NADH + trans-Hex-2-enoyl-[acyl-carrier protein] => Hexanoyl-ACP (n-C6:0ACP) + NAD+ | cytosol | 1.3.1.9 | WGQ_RS15325 | -
3-oxoacyl-[acyl-carrier-protein] synthase (n-C8:0) | H+ + Hexanoyl-ACP (n-C6:0ACP) + Malonyl-[acyl-carrier protein] => 3-Oxooctanoyl-[acyl-carrier protein] + acyl carrier protein + CO2 | cytosol | 2.3.1.41 | (WGQ_RS16260 and WGQ_RS16240) or WGQ_RS10005 | -
3-oxoacyl-[acyl-carrier-protein] reductase (n-C8:0) | 3-Oxooctanoyl-[acyl-carrier protein] + H+ + NADPH <=> (R)-3-Hydroxyoctanoyl-[acyl-carrier protein] + NADP+ | cytosol | 1.1.1.100 | WGQ_RS00730 or WGQ_RS16250 | -
3-hydroxyacyl-[acyl-carrier-protein] dehydratase (n-C8:0) | (R)-3-Hydroxyoctanoyl-[acyl-carrier protein] => H2O + trans-Oct-2-enoyl-[acyl-carrier protein] | cytosol | 4.2.1.59 | - | -
enoyl-[acyl-carrier-protein] reductase (NADH) (n-C8:0) | H+ + NADH + trans-Oct-2-enoyl-[acyl-carrier protein] => NAD+ + Octanoyl-ACP (n-C8:0ACP) | cytosol | 1.3.1.9 | WGQ_RS15325 | -
6-methyl-heptanoyl-ACPmalonyl-[acyl-carrier-protein] C-acyltransferase (decarboxylating) | 6-methyl-heptanoyl-ACP + H+ + Malonyl-[acyl-carrier protein] => 8-methyl-3-oxo-nonanoyl-ACP + acyl carrier protein + CO2 | cytosol | 2.3.1.41 | WGQ_RS16240 and WGQ_RS16260 | -
8-methyl-3-oxo-nonanoyl-ACPNADP+ oxidoreductase | 8-methyl-3-oxo-nonanoyl-ACP + H+ + NADPH <=> 8-methyl-3-hydroxy-nonanoyl-ACP + NADP+ | cytosol | 1.1.1.100 | WGQ_RS00730 or WGQ_RS16250 | -
8-methyl-nonanoyl-ACPmalonyl-[acyl-carrier-protein] C-acyltransferase (decarboxylating) | 8-methyl-nonanoyl-ACP + H+ + Malonyl-[acyl-carrier protein] => 10-methyl-3-oxo-undecanoyl-ACP + acyl carrier protein + CO2 | cytosol | 2.3.1.41 | WGQ_RS16240 and WGQ_RS16260 | -
10-methyl-3-oxo-undecanoyl-ACPNADP+ oxidoreductase | 10-methyl-3-oxo-undecanoyl-ACP + H+ + NADPH <=> 10-methyl-3-hydroxy-undecanoyl-ACP + NADP+ | cytosol | 1.1.1.100 | WGQ_RS00730 or WGQ_RS16250 | -
beta-ketoacyl-ACP synthase | Acetyl-ACP + H+ + Malonyl-[acyl-carrier protein] => acyl carrier protein + Acetoacetyl-ACP + CO2 | cytosol | 2.3.1.41 | (WGQ_RS16240 and WGQ_RS16260) or WGQ_RS10005 | -
3-oxoacyl-[acyl-carrier-protein] reductase (n-C4:0) | Acetoacetyl-ACP + H+ + NADPH <=> (3R)-3-Hydroxyacyl-[acyl-carrier protein] + NADP+ | cytosol | 1.1.1.100 | WGQ_RS00730 or WGQ_RS16250 | -
3-hydroxyacyl-[acyl-carrier-protein] dehydratase (n-C4:0) | (3R)-3-Hydroxyacyl-[acyl-carrier protein] => But-2-enoyl-[acyl-carrier protein] + H2O | cytosol | 4.2.1.59 | - | -
enoyl-[acyl-carrier-protein] reductase (NADH) (n-C4:0) | But-2-enoyl-[acyl-carrier protein] + H+ + NADH => Butyryl-ACP (n-C4:0ACP) + NAD+ | cytosol | 1.3.1.9 | WGQ_RS15325 | -
12-methyl-trans-tridec-2-enoyl-ACPNAD+ oxidoreductase (A-specific) | 12-methyl-trans-tridec-2-enoyl-ACP + H+ + NADH => 12-methyl-tridecanoyl-ACP + NAD+ | cytosol | 1.3.1.9 | WGQ_RS15325 | -
14-methyl-trans-pentadec-2-enoyl-ACPNAD+ oxidoreductase (A-specific) | 14-methyl-trans-pentadec-2-enoyl-ACP + H+ + NADH => 14-methyl-pentadecanoyl-ACP + NAD+ | cytosol | 1.3.1.9 | WGQ_RS15325 | -
4-methyl-trans-pent-2-enoyl-ACPNAD+ oxidoreductase (A-specific) | 4-methyl-trans-pent-2-enoyl-ACP + H+ + NADH => 4-methyl-pentanoyl-ACP + NAD+ | cytosol | 1.3.1.9 | WGQ_RS15325 | -
6-methyl-trans-hept-2-enoyl-ACPNAD+ oxidoreductase (A-specific) | 6-methyl-trans-hept-2-enoyl-ACP + H+ + NADH => 6-methyl-heptanoyl-ACP + NAD+ | cytosol | 1.3.1.9 | WGQ_RS15325 | -
8-methyl-trans-non-2-enoyl-ACPNAD+ oxidoreductase (A-specific) | 8-methyl-trans-non-2-enoyl-ACP + H+ + NADH => 8-methyl-nonanoyl-ACP + NAD+ | cytosol | 1.3.1.9 | WGQ_RS15325 | -
3-hydroxyacyl-CoA dehydratase (3-hydroxyisobutyryl-CoA) | 2-Methylprop-2-enoyl-CoA + H2O => (S)-3-Hydroxyisobutyryl-CoA | cytosol | 4.2.1.17 | WGQ_RS02730 or WGQ_RS09920 | -
3-hydroxyacyl-CoA ((R)-3-hydroxybutanoyl-CoA) | (R)-3-hydroxybutanoyl-CoA(4-) <=> crotonoyl-CoA(4-) + H2O | cytosol | 4.2.1.55 | WGQ_RS00740 | -
3-hydroxyacyl-CoA dehydratase (3-hydroxybutanoyl-CoA) | (S)-3-hydroxybutanoyl-CoA(4-) <=> crotonoyl-CoA(4-) + H2O | cytosol | 4.2.1.17 | WGQ_RS09920 or WGQ_RS02730 | -
2-Methylprop-2-enoyl-CoA (2-Methylbut-2-enoyl-CoA) | 2-methylcrotonoyl-CoA(4-) + H2O <=> (2S,3S)-3-hydroxy-2-methylbutanoyl-CoA(4-) | cytosol | 4.2.1.17 | WGQ_RS09920 or WGQ_RS02730 | -
3-hydroxyacyl-CoA dehydrogenase (2-Methylacetoacetyl-CoA) | (2S,3S)-3-hydroxy-2-methylbutanoyl-CoA(4-) + NAD+ <=> 2-methylacetoacetyl-CoA(4-) + H+ + NADH | cytosol | 1.1.1.35 | ((WGQ_RS02730 or WGQ_RS09920) and unknown gene) or (WGQ_RS09920 or WGQ_RS02730) | -
Fatty-Acid- Coenzyme A Ligase (Tetradecanoate) | ATP + CoA + tetradecanoate (n-C14:0) => AMP + Diphosphate + Tetradecanoyl-CoA (n-C14:0CoA) | cytosol | 6.2.1.3 | WP_001295492.1 or WGQ_RS12790 | -
C160 Fatty Acid Activation | ATP + CoA + Hexadecanoate (n-C16:0) => AMP + Palmitoyl-CoA (n-C16:0CoA) + Diphosphate | cytosol | 6.2.1.3 | WP_001295492.1 or WGQ_RS12790 | -
Fatty-Acid- Coenzyme A Ligase (Hexadecenoate) | ATP + CoA + Hexadecenoate (n-C16:1) <=> AMP + Hexadecenoyl-CoA (n-C16:1CoA) + Diphosphate | cytosol | - | WGQ_RS12790 or WP_001295492.1 | -
C180 Fatty Acid Activation | ATP + CoA + octadecanoate (n-C18:0) => AMP + Diphosphate + Stearoyl-CoA (n-C18:0CoA) | cytosol | 6.2.1.3 | WP_001295492.1 or WGQ_RS12790 | -
C181 Fatty Acid Activation | ATP + CoA + octadecenoate (n-C18:1) => AMP + Octadecenoyl-CoA (n-C18:1CoA) + Diphosphate | cytosol | 6.2.1.3 | WP_001295492.1 or WGQ_RS12790 | -
fatty-acid--CoA ligase (ANTEISO15) | ATP + CoA + Fatty acid (Anteiso-C15:0) <=> fa4coa,Anteiso-C15:0 CoA Anteisopentadecanoyl-CoA + AMP + Diphosphate | cytosol | 6.2.1.3 | WGQ_RS12790 or WP_001295492.1 | -
fatty-acid--CoA ligase (ANTEISO17) | ATP + CoA + Fatty acid (Anteiso-C17:0) <=> fa12coa,Anteiso-C17:0 CoA Anteisoheptadecanoyl-CoA + AMP + Diphosphate | cytosol | 6.2.1.3 | WP_001295492.1 or WGQ_RS12790 | -
fatty-acid--CoA ligase (ISO14) | ATP + CoA + Fatty acid (Iso-C14:0) <=> AMP + fa1coa,Iso-C14:0 CoA Isotetradecanoyl-CoA + Diphosphate | cytosol | 6.2.1.3 | WGQ_RS12790 or WP_001295492.1 | -
fatty-acid--CoA ligase (ISO15) | ATP + CoA + Fatty acid (Iso-C15:0) <=> AMP + fa3coa,Iso-C15:0 CoA Isopentadecanoyl-CoA + Diphosphate | cytosol | 6.2.1.3 | WGQ_RS12790 or WP_001295492.1 | -
fatty-acid--CoA ligase (ISO16) | ATP + CoA + Fatty acid (iso-C16:0) <=> AMP + fa6coa,Iso-C16:0 CoA Isohexadecanoyl-CoA + Diphosphate | cytosol | 6.2.1.3 | WGQ_RS12790 or WP_001295492.1 | -
fatty-acid--CoA ligase (ISO17) | ATP + CoA + Fatty acid (Iso-C17:0) <=> AMP + fa11coa, Iso-C17:0 CoA Isoheptadecanoyl-CoA + Diphosphate | cytosol | 6.2.1.3 | WGQ_RS12790 or WP_001295492.1 | -
3-hydroxyacyl-CoA dehydrogenase (acetoacetyl-CoA) | Acetoacetyl-CoA + H+ + NADH <=> (S)-3-hydroxybutanoyl-CoA(4-) + NAD+ | cytosol | 1.1.1.35 | (unknown gene and (WGQ_RS02730 or WGQ_RS09920)) or (WGQ_RS09920 or WGQ_RS02730) | -
3-hydroxyacyl-CoA dehydrogenase (3-oxohexanoyl-CoA) | 3-Oxohexanoyl-CoA + H+ + NADH <=> (S)-3-Hydroxyhexanoyl-CoA + NAD+ | cytosol | 1.1.1.35 | ((WGQ_RS02730 or WGQ_RS09920) and unknown gene) or (WGQ_RS02730 or WGQ_RS09920) | -
3-hydroxyacyl-CoA dehydrogenase (3-oxooctanoyl-CoA) | 3-Oxooctanoyl-CoA + H+ + NADH <=> (S)-3-Hydroxyoctanoyl-CoA + NAD+ | cytosol | 1.1.1.35 | (unknown gene and (WGQ_RS02730 or WGQ_RS09920)) or (WGQ_RS09920 or WGQ_RS02730) | -
3-hydroxyacyl-CoA dehydratase (3-hydroxyoctanoyl-CoA) | (S)-3-Hydroxyoctanoyl-CoA <=> H2O + trans-Oct-2-enoyl-CoA | cytosol | 4.2.1.17 | WGQ_RS09920 or WGQ_RS02730 | -
3-hydroxyacyl-CoA dehydrogenase (3-oxodecanoyl-CoA) | 3-Oxodecanoyl-CoA + H+ + NADH <=> (S)-3-Hydroxydecanoyl-CoA + NAD+ | cytosol | 1.1.1.35 | (unknown gene and (WGQ_RS02730 or WGQ_RS09920)) or (WGQ_RS02730 or WGQ_RS09920) | -
3-hydroxyacyl-CoA dehydratase (3-hydroxydecanoyl-CoA) | (S)-3-Hydroxydecanoyl-CoA <=> trans-Dec-2-enoyl-CoA + H2O | cytosol | 4.2.1.17 | WGQ_RS09920 or WGQ_RS02730 | -
3-hydroxyacyl-CoA dehydrogenase (3-oxododecanoyl-CoA) | 3-Oxododecanoyl-CoA + H+ + NADH <=> (S)-3-Hydroxydodecanoyl-CoA + NAD+ | cytosol | 1.1.1.35 | ((WGQ_RS02730 or WGQ_RS09920) and unknown gene) or (WGQ_RS02730 or WGQ_RS09920) | -
3-hydroxyacyl-CoA dehydratase (3-hydroxydodecanoyl-CoA) | (S)-3-Hydroxydodecanoyl-CoA <=> trans-Dodec-2-enoyl-CoA + H2O | cytosol | 4.2.1.17 | WGQ_RS09920 or WGQ_RS02730 | -
3-hydroxyacyl-CoA dehydrogenase (3-oxotetradecanoyl-CoA) | 3-Oxotetradecanoyl-CoA + H+ + NADH <=> (S)-3-Hydroxytetradecanoyl-CoA + NAD+ | cytosol | 1.1.1.35 | (unknown gene and (WGQ_RS02730 or WGQ_RS09920)) or (WGQ_RS09920 or WGQ_RS02730) | -
3-hydroxyacyl-CoA dehydratase (3-hydroxytetradecanoyl-CoA) | (S)-3-Hydroxytetradecanoyl-CoA <=> H2O + trans-Tetradec-2-enoyl-CoA | cytosol | 4.2.1.17 | WGQ_RS02730 or WGQ_RS09920 | -
3-hydroxyacyl-CoA dehydrogenase (3-oxohexadecanoyl-CoA) | 3-oxopalmitoyl-CoA(4-) + H+ + NADH <=> (S)-3-Hydroxyhexadecanoyl-CoA + NAD+ | cytosol | 1.1.1.35 | ((WGQ_RS02730 or WGQ_RS09920) and unknown gene) or (WGQ_RS02730 or WGQ_RS09920) | -
3-hydroxyacyl-CoA dehydratase (3-hydroxyhexadecanoyl-CoA) | (S)-3-Hydroxyhexadecanoyl-CoA <=> H2O + trans-Hexadec-2-enoyl-CoA | cytosol | 4.2.1.17 | WGQ_RS09920 or WGQ_RS02730 | -
3-hydroxyadipyl-CoA dehydrogenase (NADH) | (3S)-3-Hydroxyadipyl-CoA + NAD+ => H+ + NADH + 3-Oxoadipyl-CoA | cytosol | 1.1.1.35 | (unknown gene and (WGQ_RS02730 or WGQ_RS09920)) or (WGQ_RS02730 or WGQ_RS09920) | -
Palmitoyl Coenzyme A Hydrolase | docosanoylcoa + H2O <=> CoA + Behenic acid + H+ | cytosol | - | WGQ_RS19645 or WGQ_RS10840 | -
Palmitoyl Coenzyme A Hydrolase | H2O + tetracosanoyl-CoA (n-C24:0CoA) <=> CoA + H+ + lignocerate | cytosol | 3.1.2.2 | WGQ_RS19645 or WGQ_RS10840 | -
RE3237 | H2O + nervonyl coenzyme A <=> CoA + H+ + nervonate | cytosol | - | WGQ_RS19645 or WGQ_RS10840 | -
RE3238 | 11-cis-eicosenoyl-CoA + H2O <=> Eicosenoic acid + CoA + H+ | cytosol | - | WGQ_RS10840 or WGQ_RS19645 | -
RE3239 | cis-13-docosenoyl-CoA + H2O <=> CoA + docosenoic acid (C22:1) + H+ | cytosol | - | WGQ_RS10840 or WGQ_RS19645 | -

Genes: WGQ_RS00730, WGQ_RS16250, WGQ_RS16240, WGQ_RS16260, WGQ_RS10005, WGQ_RS15325, WGQ_RS09920, WGQ_RS02730, WGQ_RS00740, WP_001295492.1, WGQ_RS12790, WGQ_RS19645, WGQ_RS10840

Subsystem: Fatty acid synthesis